De Novo Triacylglycerol Biosynthesis TG(21:0/i-15:0/i-24:0) (SMP0102411, PW103451)

Organism: Mus musculus
Category: Metabolic
Propagated by homology from PW036680

Reactions
1. NADH + Dihydroxyacetone phosphate + Hydrogen Ion => NAD + Glycerol 3-phosphate; catalysed by Glycerol-3-phosphate dehydrogenase [NAD(+)], cytoplasmic (Gpd1)
2. Heneicosanoyl-CoA + Glycerol 3-phosphate => Coenzyme A + LPA(21:0/0:0); catalysed by Glycerol-3-phosphate acyltransferase 1, mitochondrial (Gpam)
3. Transport: LPA(21:0/0:0) [Mitochondrial Outer Membrane] => LPA(21:0/0:0) [Endoplasmic Reticulum Membrane]
4. Isopentadecanoyl-CoA + LPA(21:0/0:0) => Coenzyme A + PA(21:0/i-15:0); catalysed by 1-acyl-sn-glycerol-3-phosphate acyltransferase beta (Agpat2)
5. Water + PA(21:0/i-15:0) => DG(21:0/i-15:0/0:0) + Phosphate; catalysed by Phosphatidate phosphatase LPIN1 (Lpin1)
6. Isotetracosanoyl-CoA + DG(21:0/i-15:0/0:0) => Coenzyme A + TG(21:0/i-15:0/i-24:0); catalysed by Diacylglycerol O-acyltransferase 1 (Dgat1)

Linked pathways
Glycolysis via Dihydroxyacetone phosphate

Proteins
Diacylglycerol O-acyltransferase 1 (Dgat1, Q9Z2A7); Glycerol-3-phosphate acyltransferase 1, mitochondrial (Gpam, Q61586); Phosphatidate phosphatase LPIN1 (Lpin1, Q91ZP3); 1-acyl-sn-glycerol-3-phosphate acyltransferase beta (Agpat2, Q8K3K7); Glycerol-3-phosphate dehydrogenase [NAD(+)], cytoplasmic (Gpd1, P13707)

Metabolites
Coenzyme A; DG(21:0/i-15:0/0:0); Dihydroxyacetone phosphate; Glycerol 3-phosphate; Heneicosanoyl-CoA; Hydrogen Ion; Isopentadecanoyl-CoA; Isotetracosanoyl-CoA; LPA(21:0/0:0); NAD; NADH; PA(21:0/i-15:0); Phosphate; TG(21:0/i-15:0/i-24:0); Water

Description
A triglyceride (TG, triacylglycerol, TAG, or triacylglyceride) is an ester derived from glycerol and three fatty acids. Triglycerides are the main constituents of body fat in humans and other animals, as well as vegetable fat. They are also present in the blood to enable the bidirectional transference of adipose fat and blood glucose from the liver, and are a major component of human skin oils (Wikipedia). De novo biosynthesis of triglycerides is also known as the phosphatidic acid pathway, and it is mainly associated with the liver and adipose tissue. All membrane-localized enzymes are coloured dark green in the image. First, dihydroxyacetone phosphate (or glycerone phosphate) from glycolysis is used by the cytosolic enzyme glycerol-3-phosphate dehydrogenase [NAD(+)] to synthesize sn-glycerol 3-phosphate. Second, the mitochondrial outer membrane enzyme glycerol-3-phosphate acyltransferase esterifies an acyl-group to the sn-1 position of sn-glycerol 3-phosphate to form 1-acyl-sn-glycerol 3-phosphate (lysophosphatidic acid or LPA). The next three steps are localized to the endoplasmic reticulum membrane. The enzyme 1-acyl-sn-glycerol-3-phosphate acyltransferase converts LPA into phosphatidic acid (1,2-diacyl-sn-glycerol 3-phosphate) by esterifying an acyl-group to the sn-2 position of the glycerol backbone. Next, magnesium-dependent phosphatidate phosphatase catalyzes the conversion of phosphatidic acid into diacylglycerol. Last, the enzyme diacylglycerol O-acyltransferase synthesizes triacylglycerol from diacylglycerol and a fatty acyl-CoA.

References
PMID 8944226